One subsystem of Path2Models BMID000000142350, a genome-scale metabolic model of Megamonas hypermegale ART12/1: 7 reactions and 8 genes.
The model assigns no subsystems; reactions are grouped by the KEGG pathway of their KEGG reaction, so a group may be only a fragment of its pathway. Arrows are two-way because the pipeline did not curate directions.

- glycerone phosphate <-> D-glyceraldehyde 3-phosphate in the intracellular. D-glyceraldehyde-3-phosphate aldose-ketose-isomerase (EC 5.3.1.1), encoded by MHY_19120 or MHY_27490.
- H(+) + 3D-3,5/4-trihydroxycyclohexane-1,2-dione + H2O <-> 2,4,6/3,5-pentahydroxycyclohexanone in the intracellular. 2,4,6/3,5-Pentahydroxycyclohexanone hydro-lyase (EC 4.2.1.44), encoded by MHY_06440.
- H(+) + NADH(2-) + 2,4,6/3,5-pentahydroxycyclohexanone <-> myo-inositol + NAD(+) in the intracellular. myo-Inositol:NAD+ 2-oxidoreductase (EC 1.1.1.18), encoded by MHY_06490.
- H(+) + NADH(2-) + 2D-2,3,5/4,6-pentahydroxycyclohexanone <-> 1D-chiro-inositol + NAD(+) in the intracellular. D-chiro-inositol:NAD+ oxidoreductase (EC 1.1.1.18, 1.1.1.n6), encoded by MHY_06490.
- H(+) + 3D-3,5/4-trihydroxycyclohexane-1,2-dione + H2O <-> H(+) + 5-deoxy-D-glucuronate in the intracellular. 3D-(3,5/4)-Trihydroxycyclohexane-1,2-dione acylhydrolase (decyclizing) (EC 3.7.1.-, 3.7.1.n2), encoded by MHY_06370.
- 5-dehydro-2-deoxy-D-gluconate <-> 5-deoxy-D-glucuronate in the intracellular. 5-Deoxy-glucuranate isomerase (EC 5.3.1.-, 5.3.1.n1), encoded by MHY_06350 or MHY_20840.
- H(+) + 6-phosphonato-5-dehydro-2-deoxy-D-gluconate(3-) + ADP <-> 5-dehydro-2-deoxy-D-gluconate + ATP in the intracellular. ATP:5-dehydro-2-deoxy-D-gluconate 6-phosphotransferase (EC 2.7.1.92), encoded by MHY_06340.

Genes: MHY_19120, MHY_27490, MHY_06490, MHY_06440, MHY_06370, MHY_06350, MHY_20840, MHY_06340

Subsystem: Inositol phosphate metabolism